Caccovivens_sp944383685_corn_gapFilled_adapted (ParkinsonLab/Chicken_microbiome): genome-scale metabolic model of an organism or community that the file does not name
File Caccovivens_sp944383685_corn_gapFilled_adapted.xml in the GitHub repository ParkinsonLab/Chicken_microbiome.
Caccovivens_sp944383685_corn_absorbed_2fibre_gapFilled

The model has 672 reactions, 722 metabolites and 83 genes. Metabolites by compartment: cytosol 634, extracellular space 88.

Subsystems (reactions, genes):
- Reactions with no subsystem: 315, 7
- Exchange and demand reactions: 90, 0
- palmitate biosynthesis I (type I fatty acid synthase): 40, 2
- anteiso-branched-chain fatty acid biosynthesis: 38, 2
- odd iso-branched-chain fatty acid biosynthesis: 38, 2
- even iso-branched-chain fatty acid biosynthesis: 38, 2
- palmitate biosynthesis II (type II fatty acid synthase): 32, 2
- cis-vaccenate biosynthesis: 32, 2
- stearate biosynthesis II (bacteria and plants): 32, 2
- palmitoleate biosynthesis I (from (5Z)-dodec-5-enoate): 32, 2
- L-tryptophan degradation V (side chain pathway): 30, 4
- fatty acid elongation -- saturated: 29, 1
- mycolate biosynthesis: 28, 1
- PWY-8279: 28, 2
- streptorubin B biosynthesis: 27, 1
- (5Z)-dodecenoate biosynthesis I: 26, 1
- 8-amino-7-oxononanoate biosynthesis I: 26, 1
- gondoate biosynthesis (anaerobic): 26, 1
- oleate biosynthesis IV (anaerobic): 26, 1
- (5Z)-dodecenoate biosynthesis II: 26, 1
- stearate biosynthesis IV: 25, 2
- ethanol degradation II: 24, 4
- aromatic biogenic amine degradation (bacteria): 24, 2
- Bifidobacterium shunt: 23, 7
- BIFIDOSHUNT2: 23, 7
- octane oxidation: 23, 2
- hypotaurine degradation: 23, 2
- limonene degradation IV (anaerobic): 23, 2
- tRNA charging: 20, 19
- 8-amino-7-oxononanoate biosynthesis IV: 19, 1
- glycolysis III (from glucose): 18, 7
- glycolysis I (from glucose 6-phosphate): 18, 7
- glycolysis II (from fructose 6-phosphate): 18, 7
- Calvin-Benson-Bassham cycle: 16, 5
- heterolactic fermentation: 15, 8
- PWY-8440: 15, 2
- formaldehyde assimilation II (assimilatory RuMP Cycle): 13, 2
- pentose phosphate pathway (non-oxidative branch) II: 13, 2
- PWY-8427: 12, 1
- Entner-Doudoroff pathway III (semi-phosphorylative): 11, 3
- mandelate degradation I: 11, 2
- adenine and adenosine salvage I: 11, 1
- purine ribonucleosides degradation: 11, 1
- inosine 5'-phosphate degradation: 11, 1
- guanosine nucleotides degradation III: 11, 1
- adenine and adenosine salvage III: 11, 1
- adenine and adenosine salvage V: 11, 1
- guanine and guanosine salvage: 11, 1
- salinosporamide A biosynthesis: 11, 1
- fluoroacetate and fluorothreonine biosynthesis: 11, 1
- purine deoxyribonucleosides degradation I: 11, 1
- adenosine nucleotides degradation II: 11, 1
- xanthine and xanthosine salvage: 11, 1
- gluconeogenesis I: 10, 6
- PEPTIDOGLYCANSYN-PWY2: 9, 7
- pentose phosphate pathway (non-oxidative branch): 9, 1
- pentose phosphate pathway (partial): 9, 1
- fatty acid biosynthesis initiation I: 9, 1
- m-cresol degradation: 8, 2
- 2,5-xylenol and 3,5-xylenol degradation: 8, 2
- 1,3-dimethylbenzene degradation to 3-methylbenzoate: 6, 2
- 1,4-dimethylbenzene degradation to 4-methylbenzoate: 6, 2
- 3-chlorotoluene degradation II: 6, 2
- D-phenylglycine degradation: 6, 2
- toluene degradation to benzoate: 6, 2
- ethylene glycol degradation: 6, 2
- acyl-[acyl-carrier protein] thioesterase pathway: 6, 1
- palmitoleate biosynthesis II (plants and bacteria): 6, 1
- bacterial bioluminescence: 6, 1
- mycobacterial sulfolipid biosynthesis: 6, 1
- UDP-N-acetylmuramoyl-pentapeptide biosynthesis II (lysine-containing): 5, 5
- UDP-N-acetylmuramoyl-pentapeptide biosynthesis I (meso-diaminopimelate containing): 5, 5
- pyruvate fermentation to butanol I: 5, 2
- 4-nitrotoluene degradation I: 5, 2
- p-cymene degradation to p-cumate: 5, 2
- (-)-dehydrodiconiferyl alcohol degradation: 5, 2
- pinoresinol degradation: 5, 1
- peptidoglycan maturation (meso-diaminopimelate containing): 5, 2
- (S)-lactate fermentation to propanoate, acetate and hydrogen: 4, 3
- UDP-N-acetylmuramoyl-pentapeptide biosynthesis III (meso-diaminopimelate containing): 4, 4
- 4-aminobutanoate degradation III: 4, 2
- ethylene glycol biosynthesis (engineered): 4, 1
- erythritol biosynthesis I: 4, 1
- L-lysine degradation I: 4, 2
- L-lysine degradation X: 4, 2
- sedoheptulose bisphosphate bypass: 4, 1
- 1,3-propanediol biosynthesis (engineered): 4, 1
- L-lactaldehyde degradation (anaerobic): 4, 1
- FUCDEGRA-NP: 4, 1
- 4-nitrophenol degradation I: 4, 2
- 4-hydroxyacetophenone degradation: 4, 2
- Dummy subsystem: 4, 2
- pyrimidine deoxyribonucleotides de novo biosynthesis II: 4, 1
- adenosine deoxyribonucleotides de novo biosynthesis II: 4, 1
- guanosine deoxyribonucleotides de novo biosynthesis II: 4, 1
- pyrimidine deoxyribonucleotides biosynthesis from CTP: 3, 6
- arsenate detoxification I: 3, 8
- pyruvate fermentation to ethanol I: 3, 3
- reductive monocarboxylic acid cycle: 3, 2
- acetylene degradation: 3, 4
- ethanolamine utilization: 3, 4
- purine nucleobases degradation II (anaerobic): 3, 3
- lactate fermentation to acetate, CO2 and hydrogen (Desulfovibrionales): 3, 3
- ppGpp biosynthesis: 3, 1
- formaldehyde assimilation I (serine pathway): 3, 2
- myo-inositol degradation I: 3, 1
- beta-alanine degradation II: 3, 1
- acrylate degradation: 3, 1
- propanoyl-CoA degradation II: 3, 1
- CMP-legionaminate biosynthesis I: 3, 2
- UDP-N-acetyl-D-glucosamine biosynthesis I: 3, 2
- putrescine degradation I: 3, 2
- putrescine degradation IV: 3, 2
- putrescine degradation V: 3, 2
- (S)-propane-1,2-diol degradation: 3, 4
- 2,4-dinitrotoluene degradation: 3, 1
- L-valine degradation I: 3, 1
- pyrimidine deoxyribonucleosides degradation: 3, 1
- 1,4-dichlorobenzene degradation: 3, 1
- gamma-hexachlorocyclohexane degradation: 3, 1
- resorcinol degradation: 3, 1
- pentachlorophenol degradation: 3, 1
- 4-nitrophenol degradation II: 3, 1
- 4-sulfocatechol degradation: 3, 1
- 3,5-dichlorocatechol degradation: 3, 1
- 4-chlorocatechol degradation: 3, 1
- 3-chlorocatechol degradation I (ortho): 3, 1
- 4,5-dichlorocatechol degradation: 3, 1
- 3,4,6-trichlorocatechol degradation: 3, 1
- chlorosalicylate degradation: 3, 1
- 2,4,6-trichlorophenol degradation: 3, 1
- 3-chlorocatechol degradation II (ortho): 3, 1
- 2,4,5-trichlorophenoxyacetate degradation: 3, 1
- 4-aminophenol degradation: 3, 1
- gamma-resorcylate degradation II: 3, 1
- gamma-resorcylate degradation I: 3, 1
- L-asparagine biosynthesis III (tRNA-dependent): 3, 3
- PWY2B4Q-9: 2, 5
- arsenate detoxification III (mycothiol): 2, 7
- oleandomycin activation/inactivation: 2, 5
- arsenate detoxification II: 2, 7
- molybdenum cofactor biosynthesis: 2, 6
- roxarsone degradation I: 2, 7
- PWY-8421: 2, 5
- PWY-8422: 2, 5
- PWY-8423: 2, 5
- PI-ABC-TRANS: 2, 6
- adenosine ribonucleotides de novo biosynthesis: 2, 1
- L-methionine degradation I (to L-homocysteine): 2, 1
- S-adenosyl-L-methionine cycle II: 2, 1
- S-adenosyl-L-methionine salvage I: 2, 1
- S-adenosyl-L-methionine biosynthesis: 2, 1
- PWY-6151-GS: 2, 1
- L-lactaldehyde degradation (aerobic): 2, 1
- lactate biosynthesis (archaea): 2, 1
- L-rhamnose degradation II: 2, 1
- L-lysine fermentation to acetate and butanoate: 2, 2
- gallate degradation III (anaerobic): 2, 2
- acetate and ATP formation from acetyl-CoA I: 2, 2
- pyruvate fermentation to acetate II: 2, 2
- reductive glycine pathway of autotrophic CO2 fixation: 2, 2
- peptidoglycan recycling I: 2, 2
- 1,2-dichloroethane degradation: 2, 1
- L-carnitine degradation III: 2, 1
- 4-hydroxyphenylacetate degradation: 2, 1
- L-threonine degradation I: 2, 2
- pyrimidine ribonucleosides salvage II: 2, 1
- pyrimidine ribonucleosides salvage III: 2, 1
- 4-hydroxymandelate degradation: 2, 0
- D-arabinose degradation I: 2, 1
- glycerol degradation III: 2, 2
- pyruvate fermentation to ethanol III: 2, 3
- glycine betaine biosynthesis I (Gram-negative bacteria): 2, 1
- choline degradation I: 2, 1
- glycine betaine biosynthesis II (Gram-positive bacteria): 2, 1
- 4-nitrotoluene degradation II: 2, 1
- 4-chloronitrobenzene degradation: 2, 1
- 2-amino-3-carboxymuconate semialdehyde degradation to 2-hydroxypentadienoate: 2, 1
- 2-aminophenol degradation: 2, 1
- L-lysine biosynthesis I: 2, 1
- L-lysine biosynthesis II: 2, 1
- L-lysine biosynthesis III: 2, 1
- L-lysine biosynthesis VI: 2, 1
- 4-toluenesulfonate degradation I: 2, 1
- 4-coumarate degradation (anaerobic): 2, 1
- vanillin and vanillate degradation I: 2, 1
- vanillin and vanillate degradation II: 2, 1
- 4-coumarate degradation (aerobic): 2, 1
- trans-caffeate degradation (aerobic): 2, 1
- bile acid 7alpha-dehydroxylation: 2, 1
- L-alanine biosynthesis III: 2, 2
- molybdopterin biosynthesis: 2, 2
- thiazole component of thiamine diphosphate biosynthesis II: 2, 2
- thiazole component of thiamine diphosphate biosynthesis I: 2, 2
- [2Fe-2S] iron-sulfur cluster biosynthesis: 2, 2
- tRNA-uridine 2-thiolation and selenation (bacteria): 2, 2
- bis(guanylyl molybdopterin) cofactor sulfurylation: 2, 2
- cytidylyl molybdenum cofactor sulfurylation: 2, 2
- THIAZOLE-SYN-GS1: 2, 2
- bile acid 7beta-dehydroxylation: 2, 1
- pyrimidine deoxyribonucleotides de novo biosynthesis III: 1, 5
- UTP and CTP dephosphorylation II: 1, 5
- pyrimidine deoxyribonucleotides de novo biosynthesis I: 1, 5
- UTP and CTP dephosphorylation I: 1, 5
- poly(ribitol phosphate) wall teichoic acid biosynthesis I (B. subtilis): 1, 5
- poly(ribitol phosphate) wall teichoic acid biosynthesis II (S. aureus): 1, 5
- poly(3-O-beta-D-glucopyranosyl-N-acetylgalactosamine 1-phosphate) wall teichoic acid biosynthesis: 1, 5
- ATP biosynthesis: 1, 5
- poly(glycerol phosphate) wall teichoic acid biosynthesis: 1, 5
- EXC-STARCH-N27: 1, 5
- NA-F0F1ATPSYN: 1, 5
- methylglyoxal degradation VII: 1, 1
- sulfoacetaldehyde degradation I: 1, 1
- sulfolactate degradation II: 1, 1
- trans-4-hydroxy-L-proline degradation II: 1, 2
- L-arabinose degradation III: 1, 2
- D-galacturonate degradation II: 1, 2
- D-galactarate degradation II: 1, 2
- D-glucarate degradation II: 1, 2
- D-glucuronate degradation II: 1, 2
- L-lyxonate degradation: 1, 2
- D-xylose degradation V: 1, 2
- oxalate degradation IV: 1, 1
- purine nucleobases degradation I (anaerobic): 1, 1
- glycine degradation (Stickland reaction): 1, 1
- glycine biosynthesis III: 1, 2
- formaldehyde oxidation IV (thiol-independent): 1, 1
- 4-aminobutanoate degradation I: 1, 1
- N-methylpyrrolidone degradation: 1, 1
- TCA cycle IV (2-oxoglutarate decarboxylase): 1, 1
- nicotine degradation I (pyridine pathway): 1, 1
- 4-aminobutanoate degradation II: 1, 1
- nicotine degradation II (pyrrolidine pathway): 1, 1
- 3-hydroxypropanoate cycle: 1, 1
- glyoxylate assimilation: 1, 1
- glycerol degradation I: 1, 1
- glycerol degradation V: 1, 1
- glycerol degradation II: 1, 1
- methylglyoxal degradation III: 1, 0
- aminopropanol phosphate biosynthesis II: 1, 2
- L-threonine degradation III (to methylglyoxal): 1, 2
- L-threonine degradation II: 1, 2
- photorespiration II: 1, 1
- purine deoxyribonucleosides salvage: 1, 1
- pyridoxal 5'-phosphate biosynthesis I: 1, 1
- ethanol degradation I: 1, 2
- L-valine degradation II: 1, 2
- pyruvate fermentation to ethanol II: 1, 2
- 3-methylbutanol biosynthesis (engineered): 1, 2
- pyruvate fermentation to isobutanol (engineered): 1, 2
- butanol and isobutanol biosynthesis (engineered): 1, 2
- L-lysine degradation IV: 1, 1
- phenylethylamine degradation I: 1, 1
- L-phenylalanine degradation II (anaerobic): 1, 1
- phenylethylamine degradation II: 1, 1
- styrene degradation: 1, 1
- phenylethanol degradation: 1, 1
- TYR-DEG-4HPAC: 1, 1
- catechol degradation to 2-hydroxypentadienoate II: 1, 1
- protocatechuate degradation III (para-cleavage pathway): 1, 1
- 4-amino-3-hydroxybenzoate degradation: 1, 1
- 2,3-dihydroxybenzoate degradation: 1, 1
- naphthalene degradation (aerobic): 1, 1
- carbaryl degradation: 1, 1
- L-arginine degradation VIII (arginine oxidase pathway): 1, 1
- L-arginine degradation IX (arginine:pyruvate transaminase pathway): 1, 1
- protocatechuate degradation I (meta-cleavage pathway): 1, 1
- L-arginine degradation II (AST pathway): 1, 1
- cyclohexanol degradation: 1, 1
- nylon-6 oligomer degradation: 1, 1
- sulfoacetaldehyde degradation II: 1, 1
- mycobactin biosynthesis: 1, 1
- mupirocin biosynthesis: 1, 1
- bryostatin biosynthesis: 1, 1
- pederin biosynthesis: 1, 1
- PWY-8438: 1, 1
- pyruvate fermentation to butanoate: 1, 1
- reductive TCA cycle I: 1, 1
- incomplete reductive TCA cycle: 1, 1
- reductive TCA cycle II: 1, 1
- pyruvate fermentation to acetone: 1, 1
- pyruvate fermentation to hexanol (engineered): 1, 1
- isopropanol biosynthesis (engineered): 1, 1
- PWY-8189: 1, 1
- PWY-8275: 1, 1
- PYR-ACCOA-FROX: 1, 1
- L-selenocysteine biosynthesis I (bacteria): 1, 1
- queuosine biosynthesis: 1, 1
- queuosine biosynthesis III (queuosine salvage): 1, 1
- tetrapyrrole biosynthesis I (from glutamate): 1, 1
- glutaminyl-tRNAgln biosynthesis via transamidation: 1, 1

Biomass reaction Bacterial Gram-positive biomass reaction: 36.5026 H2O + 41.3099 ATP + 0.131709 L-Methionine + 0.00516549 S-Adenosyl-L-methionine + 0.00516549 NAD + 0.00516549 CoA + 0.00516549 NADP + 0.31049 L-Alanine + 0.475007 Glycine + 0.0652348 GTP + 0.0401911 CTP + 0.0434226 UTP + 0.302882 L-Glutamine + 0.302882 L-Glutamate + 0.0142772 dATP + 0.21682 L-Threonine + 0.02779 dGTP + 0.375631 L-Lysine + 0.00516549 TPP + 0.00729432 Mn2+ + 0.00729432 Zn2+ + 0.00729432 Co2+ + 0.00729432 fe3 + 0.00516549 ACP + 0.00729432 Ca2+ + 0.00729432 Cu2+ + 0.00729432 Fe2+ + 0.128856 L-Tyrosine + 0.224428 L-Arginine + 0.172125 L-Aspartate + 0.172125 L-Asparagine + 0.0660921 L-Cysteine + 0.0950965 L-Histidine + 0.313819 L-Isoleucine + 0.403209 L-Leucine + 0.204458 L-Phenylalanine + 0.186865 L-Proline + 0.25153 L-Serine + 0.0632392 L-Tryptophan + 0.357087 L-Valine + 0.00729432 K+ + 0.00729432 Mg + 0.02779 dCTP + 0.0142772 TTP + 0.00729432 Sulfate + 0.00729432 Cl- + 0.00516549 GSH + 0.00516549 FAD + 0.00516549 10-Formyltetrahydrofolate + 0.00516549 Putrescine + 0.00516549 Spermidine + 0.00516549 5-Methyltetrahydrofolate + 0.00516549 Pyridoxal phosphate + 0.00516549 Tetrahydrofolate + 0.00516549 Riboflavin + 0.00516549 Heme + 0.00516549 Calomide + 0.00516549 Siroheme + 0.00868944 Phosphatidylglycerol dioctadecanoyl + 0.00868944 Stearoylcardiolipin (B. subtilis) + 0.00868944 Diisoheptadecanoylphosphatidylglycerol + 0.00868944 Isoheptadecanoylcardiolipin (B. subtilis) + 0.00868944 Dianteisoheptadecanoylphosphatidylglycerol + 0.00868944 Anteisoheptadecanoylcardiolipin (B. subtilis) + 0.00868944 phosphatidylethanolamine dioctadecanoyl + 0.00868944 Dianteisoheptadecanoylphosphatidylethanolamine + 0.00868944 Diisoheptadecanoylphosphatidylethanolamine + 0.00189231 Bactoprenyl diphosphate + 0.00189231 tcam + 0.00189231 Peptidoglycan polymer (n subunits) + 0.00189231 glycerol teichoic acid (n=45), linked, unsubstituted + 0.00189231 glycerol teichoic acid (n=45), linked, D-ala substituted + 0.00189231 glycerol teichoic acid (n=45), linked, glucose substituted + 0.00189231 Stearoyllipoteichoic acid (n=24), linked, unsubstituted + 0.00189231 Isoheptadecanoyllipoteichoic acid (n=24), linked, unsubstituted + 0.00189231 Anteisoheptadecanoyllipoteichoic acid (n=24), linked, unsubstituted + 0.00189231 Stearoyllipoteichoic acid (n=24), linked, glucose substituted + 0.00189231 Isoheptadecanoyllipoteichoic acid (n=24), linked, glucose substituted + 0.00189231 Anteisoheptadecanoyllipoteichoic acid (n=24), linked, glucose substituted + 0.00189231 Stearoyllipoteichoic acid (n=24), linked, N-acetyl-D-glucosamine + 0.00189231 Isoheptadecanoyllipoteichoic acid (n=24), linked, N-acetyl-D-glucosamine + 0.00189231 Anteisoheptadecanoyllipoteichoic acid (n=24), linked, N-acetyl-D-glucosamine + 0.00189231 Stearoyllipoteichoic acid (n=24), linked, D-alanine substituted + 0.00189231 Isoheptadecanoyllipoteichoic acid (n=24), linked, D-alanine substituted + 0.00189231 Anteisoheptadecanoyllipoteichoic acid (n=24), linked, D-alanine substituted => 41.257 ADP + 41.2497 Phosphate + 41.257 H+ + 0.285898 PPi + 0.00516549 apo-ACP + 0.00516549 Dimethylbenzimidazole + 0.00516549 Cobinamide + 0.00756924 Peptidoglycan polymer (n-1 subunits) + Biomass